# Propanoate metabolism - Enterococcus faecalis 7L76
KEGG pathway ene00640
Organism: Enterococcus faecalis 7L76 (Prokaryotes > Bacteria > Bacilli > Enterococcus)
Derived from the reference map by orthology, which does not show that the pathway is active here.
Class: Metabolism > Carbohydrate metabolism

[Reactions]
  Thiamin diphosphate + 2-Oxobutanoate => 2-(alpha-Hydroxypropyl)thiamine diphosphate. 2-Oxobutanoate + Thiamin diphosphate <=> 2-(alpha-Hydroxypropyl)thiamine diphosphate + CO2 (R10996, EC 1.2.4.4). Catalysed by 2-oxoisovalerate dehydrogenase E1 component subunit alpha: ENT_10640.
  2-(alpha-Hydroxypropyl)thiamine diphosphate + Enzyme N6-(lipoyl)lysine <=> Enzyme N6-(S-propyldihydrolipoyl)lysine + Thiamin diphosphate (R10997, EC 1.2.4.4). Catalysed by 2-oxoisovalerate dehydrogenase E1 component subunit alpha: ENT_10640.
  Enzyme N6-(S-propyldihydrolipoyl)lysine => Enzyme N6-(dihydrolipoyl)lysine + Propanoyl-CoA. Propanoyl-CoA + Enzyme N6-(dihydrolipoyl)lysine <=> CoA + Enzyme N6-(S-propyldihydrolipoyl)lysine (R10998, EC 2.3.1.168). Catalysed by 2-oxoisovalerate dehydrogenase E2 component (dihydrolipoyl transacylase): ENT_10610.
  Enzyme N6-(dihydrolipoyl)lysine => Enzyme N6-(lipoyl)lysine. Enzyme N6-(dihydrolipoyl)lysine + NAD+ <=> Enzyme N6-(lipoyl)lysine + NADH + H+ (R07618, EC 1.8.1.4). Catalysed by dihydrolipoyl dehydrogenase: ENT_07990, ENT_10650.
  Propenoyl-CoA => Propanoyl-CoA. Propanoyl-CoA + NADP+ <=> Propenoyl-CoA + NADPH + H+ (R00919, EC 1.3.1.-). Catalysed by acrylyl-CoA reductase (NADPH): ENT_18250.
  Acetyl-CoA => Malonyl-CoA. ATP + Acetyl-CoA + HCO3- <=> ADP + Orthophosphate + Malonyl-CoA (R00742, EC 6.4.1.2). Catalysed by acetyl-CoA carboxylase, biotin carboxylase subunit: ENT_19900; acetyl-CoA carboxylase carboxyl transferase subunit alpha: ENT_19880; acetyl-CoA carboxylase carboxyl transferase subunit beta: ENT_19890; acetyl-CoA carboxylase biotin carboxyl carrier protein: ENT_19920.
  2-Hydroxybutanoic acid <=> 2-Oxobutanoate. 2-Hydroxybutanoic acid + NAD+ <=> 2-Oxobutanoate + NADH + H+ (R01000, EC 1.1.1.27). Catalysed by L-lactate dehydrogenase: ENT_03200, ENT_24780.
  Glycerone phosphate => Methylglyoxal. Glycerone phosphate <=> Methylglyoxal + Orthophosphate (R01016, EC 4.2.3.3). Catalysed by methylglyoxal synthase: ENT_21500.
  (S)-Lactaldehyde <=> Methylglyoxal. (S)-Lactaldehyde + NADP+ <=> Methylglyoxal + NADPH + H+ (R02260, EC 1.1.1.283). Catalysed by methylglyoxal/glyoxal reductase: ENT_24880.

[Compounds on the reference map, across all species]
Acetyl-CoA; Succinate; Thiamin diphosphate; Malonyl-CoA; Succinyl-CoA; beta-Alanine; Propanoyl-CoA; 2-Oxobutanoate; Glycerone phosphate; Propanoate; (S)-Lactate; 3-Oxopropanoate; (S)-Lactaldehyde; Propanal; Acrylic acid; Methylglyoxal; Propane-1,2-diol; (S)-Methylmalonyl-CoA; Propynoate; Lactoyl-CoA; Propenoyl-CoA; 3-Hydroxypropanoate; (R)-Methylmalonyl-CoA; Methylmalonate; 2-Methylcitrate; beta-Alanyl-CoA; Propanoyl phosphate; (Z)-But-2-ene-1,2,3-tricarboxylate; (2S,3R)-3-Hydroxybutane-1,2,3-tricarboxylate; Hydroxyacetone; 3-Hydroxypropionyl-CoA; Propane-1-ol; Propionyladenylate; 2-Hydroxybutanoic acid; 3-Oxopropionyl-CoA; (S)-Methylmalonate semialdehyde; Enzyme N6-(lipoyl)lysine; Enzyme N6-(dihydrolipoyl)lysine; 2-(alpha-Hydroxypropyl)thiamine diphosphate; Enzyme N6-(S-propyldihydrolipoyl)lysine; 2-Methyl-trans-aconitate

[Related pathways]
  Glycolysis / Gluconeogenesis; Citrate cycle (TCA cycle); Glycine, serine and threonine metabolism; Cysteine and methionine metabolism; Valine, leucine and isoleucine degradation; beta-Alanine metabolism; Pyruvate metabolism; Pantothenate and CoA biosynthesis
